C5-Branched dibasic acid metabolism in Cronobacter sakazakii SP291
Subsystem of Path2Models BMID000000142139, a genome-scale metabolic model of Cronobacter sakazakii SP291. It holds 6 reactions and 11 genes.
The model assigns no subsystems; reactions are grouped by the KEGG pathway of their KEGG reaction, so a group may be only a fragment of its pathway. Arrows are two-way because the pipeline did not curate directions.

- H2O + citraconate(2-) ⇌ D-erythro-3-methylmalate(2-) in the intracellular. R03898 (EC 4.2.1.35), encoded by CSSP291_15115 or CSSP291_15120.
- NADH(2-) + CO(2) + 2-oxobutanoate ⇌ D-erythro-3-methylmalate(2-) + NAD(+) in the intracellular. (2R,3S)-3-methylmalate:NAD+ oxidoreductase (EC 1.1.1.85, 1.1.1.n5), encoded by CSSP291_15110.
- H2O + citraconate(2-) ⇌ D-citramalate(2-) in the intracellular. (R)-2-Methylmalate hydro-lyase (EC 4.2.1.35), encoded by CSSP291_15115 or CSSP291_15120.
- H(+) + 2 pyruvate ⇌ CO(2) + 2-acetyllactate in the intracellular. pyruvate:pyruvate acetaldehydetransferase (decarboxylating) (EC 2.2.1.6, 4.1.3.18), encoded by CSSP291_04190 or CSSP291_15090 or CSSP291_15095 or CSSP291_17530 or CSSP291_17535.
- H(+) + 2-acetyllactate ⇌ CO(2) + (R)-acetoin in the intracellular. 2-Acetolactate carboxy-lyase (EC 4.1.1.5), encoded by CSSP291_04185.
- CoA + itaconate(2-) + ATP ⇌ itaconyl-CoA(5-) + ADP + phosphate in the intracellular. Itaconate:CoA ligase (ADP-forming) (EC 6.2.1.5), encoded by CSSP291_12375 or CSSP291_12380.

Genes: CSSP291_15115, CSSP291_15120, CSSP291_15110, CSSP291_04190, CSSP291_15090, CSSP291_15095, CSSP291_17530, CSSP291_17535, CSSP291_04185, CSSP291_12375, CSSP291_12380